# Degradation of flavonoids - Pseudomonas aeruginosa B18
KEGG pathway sech00946
Organism: Pseudomonas aeruginosa B18 (Prokaryotes > Bacteria > other Gammaproteobacteria > Pseudomonas)
Projected from a reference pathway through KEGG orthologs, so not all of it need apply to this organism.
Class: Metabolism > Biosynthesis of other secondary metabolites

[Reactions]
Daidzin => Daidzein. Daidzin + H2O <=> Daidzein + beta-D-Glucose (R13051, EC 3.2.1.21). Catalysed by beta-glucosidase: B18_20450; beta-glucosidase: B18_11210.
Genistin => Genistein. Genistin + H2O <=> Genistein + beta-D-Glucose (R13052, EC 3.2.1.21). Catalysed by beta-glucosidase: B18_20450; beta-glucosidase: B18_11210.
Isoquercitrin => Quercetin. Isoquercitrin + H2O <=> Quercetin + beta-D-Glucose (R13065, EC 3.2.1.21). Catalysed by beta-glucosidase: B18_20450; beta-glucosidase: B18_11210.
Naringenin 7-O-beta-D-glucoside => Naringenin. Naringenin 7-O-beta-D-glucoside + H2O <=> Naringenin + beta-D-Glucose (R13081, EC 3.2.1.21). Catalysed by beta-glucosidase: B18_20450; beta-glucosidase: B18_11210.
